One subsystem of Path2Models BMID000000142319, a genome-scale metabolic model of alpha proteobacterium HIMB59: 4 reactions and 6 genes.
The model assigns no subsystems; reactions are grouped by the KEGG pathway of their KEGG reaction, so a group may be only a fragment of its pathway. Arrows are two-way because the pipeline did not curate directions.

1. D-Ribulose-5-phosphate 3-epimerase, EC 5.1.3.1
   D-xylulose 5-phosphate(2-) <=> D-ribulose 5-phosphate(2-)  (intracellular)
   Genes: HIMB59_00003430

2. ATP:D-xylulose 5-phosphotransferase, EC 2.7.1.17
   H(+) + D-xylulose 5-phosphate(2-) + ADP <=> ATP + D-Xylulose  (intracellular)
   Genes: HIMB59_00002450 or HIMB59_00006500

3. D-xylose aldose-ketose-isomerase, EC 5.3.1.5
   D-xylose <=> D-Xylulose  (intracellular)
   Genes: HIMB59_00006860

4. UDP-glucose:NAD+ 6-oxidoreductase, EC 1.1.1.22
   H2O + UDP-D-glucose(2-) + 2 NAD(+) <=> 3 H(+) + 2 NADH(2-) + UDP-alpha-D-glucuronate(3-)  (intracellular)
   Genes: HIMB59_00000910 or HIMB59_00015010

Genes: HIMB59_00003430, HIMB59_00002450, HIMB59_00006500, HIMB59_00006860, HIMB59_00000910, HIMB59_00015010

Subsystem: Pentose and glucuronate interconversions